Sphingolipid metabolism in an organism or community that the file does not name
Subsystem of HOT1A3_4OrMore_gapfill_model_SEED_model (wosnat/HOT1A3-model), a genome-scale metabolic model of an organism or community that the file does not name. It holds 3 reactions and 2 genes.
The model file names no subsystems; reactions are grouped by the subsystem or pathway that their identifiers have in BiGG, VMH, KEGG or MetaCyc, so a group may be only a fragment of its pathway.

- H2O + LacCer <=> Galactose + Glucocerebroside in the cytosol_0. beta-D-Galactosyl-1,4-beta-D-glucosylceramide galactohydrolase (EC 3.2.1.23), encoded by ACZ81_RS01185.
- H2O + Digalactosylceramide <=> Galactose + Cerebroside in the cytosol_0. Digalactosylceramide galactohydrolase (EC 3.2.1.22), encoded by ACZ81_RS01000.
- H2O + LacCer <=> beta D-Galactose + Glucocerebroside in the cytosol_0. beta-D-Galactosyl-1,4-beta-D-glucosylceramide galactohydrolase (EC 3.2.1.23), encoded by ACZ81_RS01185.